iRH830_famine.smbl (St659/SodalisFBAEvolution): Nucleotide Salvage Pathway
Organism: an organism or community that the file does not name
92 reactions.
The model file names no subsystems; reactions are grouped by the subsystem or pathway that their identifiers have in BiGG, VMH, KEGG or MetaCyc, so a group may be only a fragment of its pathway.

1. Adenylate kinase (ADK1), EC 2.7.4.3
   AMP C10H12N5O7P + ATP C10H12N5O13P3 -> 2 ADP C10H12N5O10P2  (cytosol)

2. Adentylate kinase (ITP) (ADK4)
   AMP C10H12N5O7P + ITP C10H11N4O14P3 <-> ADP C10H12N5O10P2 + IDP C10H11N4O11P2  (cytosol)

3. Adenylate cyclase (ADNCYC), EC 4.6.1.1
   ATP C10H12N5O13P3 -> CAMP C10H11N5O6P + Diphosphate  (cytosol)

4. ADPribose diphosphatase (ADPRDP), EC 3.6.1.13
   ADPribose C15H21N5O14P2 + H2O -> AMP C10H12N5O7P + 2 H+ + Alpha-D-Ribose 5-phosphate  (cytosol)

5. AMP nucleosidase (AMPN), EC 3.2.2.4
   AMP C10H12N5O7P + H2O -> Adenine + Alpha-D-Ribose 5-phosphate  (cytosol)

6. Adenine phosphoribosyltransferase (ADPT), EC 2.4.2.7, 2.4.2.8
   Adenine + 5-Phospho-alpha-D-ribose 1-diphosphate -> AMP C10H12N5O7P + Diphosphate  (cytosol)

7. Purine-nucleoside phosphorylase (Adenosine) (PUNP1), EC 2.4.2.1
   Adenosine + Phosphate <-> Adenine + Alpha-D-Ribose 1-phosphate  (cytosol)

8. Purine-nucleoside phosphorylase (Deoxyadenosine) (PUNP2), EC 2.4.2.1
   Deoxyadenosine + Phosphate <-> 2-Deoxy-D-ribose 1-phosphate + Adenine  (cytosol)

9. Deoxyuridine phosphorylase (DURIPP), EC 2.4.2.1, 2.4.2.2, 2.4.2.3
   Deoxyuridine + Phosphate <-> 2-Deoxy-D-ribose 1-phosphate + Uracil  (cytosol)

10. Purine-nucleoside phosphorylase (Deoxyguanosine) (PUNP4), EC 2.4.2.1, 2.4.2.4
   Deoxyguanosine + Phosphate <-> 2-Deoxy-D-ribose 1-phosphate + Guanine  (cytosol)

11. Purine-nucleoside phosphorylase (Deoxyinosine) (PUNP6), EC 2.4.2.1, 2.4.2.4
   Deoxyinosine + Phosphate <-> 2-Deoxy-D-ribose 1-phosphate + Hypoxanthine  (cytosol)

12. Thymidine phosphorylase (TMDPP), EC 2.4.2.2, 2.4.2.4
   Phosphate + Thymidine C10H14N2O5 <-> 2-Deoxy-D-ribose 1-phosphate + Thymine C5H6N2O2  (cytosol)

13. Hypoxanthine phosphoribosyltransferase (Hypoxanthine) (HXPRT), EC 2.4.2.8
   Hypoxanthine + 5-Phospho-alpha-D-ribose 1-diphosphate -> IMP C10H11N4O8P + Diphosphate  (cytosol)

14. 5'-nucleotidase (IMP) (NTD11), EC 3.1.3.5, 3.1.3.99
   H2O + IMP C10H11N4O8P -> Inosine + Phosphate  (cytosol)

15. Purine-nucleoside phosphorylase (Inosine) (PUNP5), EC 2.4.2.1, 2.4.2.15
   Inosine + Phosphate <-> Hypoxanthine + Alpha-D-Ribose 1-phosphate  (cytosol)

16. Purine-nucleoside phosphorylase (Guanosine) (PUNP3), EC 2.4.2.1, 2.4.2.15
   Guanosine + Phosphate <-> Guanine + Alpha-D-Ribose 1-phosphate  (cytosol)

17. Guanine deaminase (GUAD), EC 3.5.4.3
   Guanine + H2O + H+ -> Ammonium + Xanthine  (cytosol)

18. Purine-nucleoside phosphorylase (Xanthosine) (PUNP7), EC 2.4.2.-, 2.4.2.1
   Phosphate + Xanthosine <-> Alpha-D-Ribose 1-phosphate + Xanthine  (cytosol)

19. Pyrimidine-nucleoside phosphorylase (uracil) (PYNP2r), EC 2.4.2.2, 2.4.2.3
   Phosphate + Uridine <-> Alpha-D-Ribose 1-phosphate + Uracil  (cytosol)

20. Uracil phosphoribosyltransferase (UPPRT), EC 2.4.2.9
   5-Phospho-alpha-D-ribose 1-diphosphate + Uracil -> Diphosphate + UMP C9H11N2O9P  (cytosol)

21. 5'-nucleotidase (UMP) (NTD2), EC 3.1.3.5
   H2O + UMP C9H11N2O9P -> Phosphate + Uridine  (cytosol)

22. Uridine kinase (GTP:Uridine) (URIK2), EC 2.7.1.48
   GTP C10H12N5O14P3 + Uridine -> GDP C10H12N5O11P2 + H+ + UMP C9H11N2O9P  (cytosol)

23. UMP kinase (UMPK), EC 2.7.4.14, 2.7.4.22, 2.7.4.4
   ATP C10H12N5O13P3 + UMP C9H11N2O9P <-> ADP C10H12N5O10P2 + UDP C9H11N2O12P2  (cytosol)

24. Nucleoside-diphosphate kinase (ATP:UDP) (NDPK2), EC 2.7.4.6
   ATP C10H12N5O13P3 + UDP C9H11N2O12P2 -> ADP C10H12N5O10P2 + UTP C9H11N2O15P3  (cytosol)

25. Nucleoside triphosphate pyrophosphorylase (utp) (NTPP8), EC 3.6.1.8, 3.6.1.9
   H2O + UTP C9H11N2O15P3 -> H+ + Diphosphate + UMP C9H11N2O9P  (cytosol)

26. Ribonucleoside triphosphate reductase  UTP (RNTR4), EC 1.17.4.2
   Reduced thioredoxin + UTP C9H11N2O15P3 -> DUTP C9H11N2O14P3 + H2O + Oxidized thioredoxin  (cytosol)

27. DUTP diphosphatase (DUTPDP), EC 3.6.1.-, 3.6.1.23, 3.6.1.9
   DUTP C9H11N2O14P3 + H2O -> DUMP C9H11N2O8P + H+ + Diphosphate  (cytosol)

28. 5'-nucleotidase (dUMP) (NTD1), EC 3.1.3.5, 3.1.3.89
   DUMP C9H11N2O8P + H2O -> Deoxyuridine + Phosphate  (cytosol)

29. Deoxyuridine kinase (ATP:Deoxyuridine) (DURIK1), EC 2.7.1.145, 2.7.1.21
   ATP C10H12N5O13P3 + Deoxyuridine -> ADP C10H12N5O10P2 + DUMP C9H11N2O8P + H+  (cytosol)

30. Thymidylate synthase (TMDS), EC 2.1.1.45
   DUMP C9H11N2O8P + 5,10-Methylenetetrahydrofolate -> 7,8-Dihydrofolate + DTMP C10H13N2O8P  (cytosol)

31. DTMP kinase (DTMPK), EC 2.7.4.12, 2.7.4.13, 2.7.4.9
   ATP C10H12N5O13P3 + DTMP C10H13N2O8P <-> ADP C10H12N5O10P2 + DTDP C10H13N2O11P2  (cytosol)

32. Nucleoside-diphosphate kinase (ATP:dTDP) (NDPK4), EC 2.7.4.6
   ATP C10H12N5O13P3 + DTDP C10H13N2O11P2 -> ADP C10H12N5O10P2 + DTTP C10H13N2O14P3  (cytosol)

33. Nucleoside triphosphate pyrophosphorylase (dttp) (NTPP7), EC 3.6.1.19, 3.6.1.9
   DTTP C10H13N2O14P3 + H2O -> DTMP C10H13N2O8P + H+ + Diphosphate  (cytosol)

34. 5'-nucleotidase (dTMP) (NTD5), EC 3.1.3.35, 3.1.3.5, 3.1.3.89
   DTMP C10H13N2O8P + H2O -> Phosphate + Thymidine C10H14N2O5  (cytosol)

35. Thymidine kinase (ATP:thymidine) (TMDK1), EC 2.7.1.145, 2.7.1.21
   ATP C10H12N5O13P3 + Thymidine C10H14N2O5 -> ADP C10H12N5O10P2 + DTMP C10H13N2O8P + H+  (cytosol)

36. Uridylate kinase (dUMP) (URIDK2r), EC 2.7.4.13, 2.7.4.4, 2.7.4.9
   ATP C10H12N5O13P3 + DUMP C9H11N2O8P <-> ADP C10H12N5O10P2 + DUDP C9H11N2O11P2  (cytosol)

37. Nucleoside-diphosphate kinase (ATP:dUDP) (NDPK6), EC 2.7.4.6
   ATP C10H12N5O13P3 + DUDP C9H11N2O11P2 -> ADP C10H12N5O10P2 + DUTP C9H11N2O14P3  (cytosol)

38. Ribonucleoside-diphosphate reductase (UDP) (RNDR4), EC 1.17.4.1
   Reduced thioredoxin + UDP C9H11N2O12P2 -> DUDP C9H11N2O11P2 + H2O + Oxidized thioredoxin  (cytosol)

39. Ribonucleoside-diphosphate reductase (UDP) (glutaredoxin) (RNDR4b)
   Glutaredoxin (reduced) + UDP C9H11N2O12P2 -> DUDP C9H11N2O11P2 + Glutaredoxin (oxidized) + H2O  (cytosol)

40. Xanthine phosphoribosyltransferase (XPPT), EC 2.4.2.22, 2.4.2.8
   5-Phospho-alpha-D-ribose 1-diphosphate + Xanthine -> Diphosphate + Xanthosine 5'-phosphate  (cytosol)

41. 5'-nucleotidase (XMP) (NTD10), EC 3.1.3.5
   H2O + Xanthosine 5'-phosphate -> Phosphate + Xanthosine  (cytosol)

42. Guanine phosphoribosyltransferase (GUAPRT), EC 2.4.2.22, 2.4.2.7, 2.4.2.8
   Guanine + 5-Phospho-alpha-D-ribose 1-diphosphate -> GMP C10H12N5O8P + Diphosphate  (cytosol)

43. Guanylate kinase (GMP:ATP) (GK1), EC 2.7.4.8
   ATP C10H12N5O13P3 + GMP C10H12N5O8P <-> ADP C10H12N5O10P2 + GDP C10H12N5O11P2  (cytosol)

44. 5'-nucleotidase (GMP) (NTD9), EC 3.1.3.5
   GMP C10H12N5O8P + H2O -> Guanosine + Phosphate  (cytosol)

45. Ap4A hydrolase (AP4AH), EC 3.6.1.41
   P1,P4-Bis(5'-adenosyl) tetraphosphate + H2O -> 2 ADP C10H12N5O10P2 + 2 H+  (cytosol)

46. Ap5A hydrolase (AP5AH), EC 3.6.1.61
   P1,P5-Bis(5'-adenosyl) pentaphosphate + H2O -> ADP C10H12N5O10P2 + ATP C10H12N5O13P3 + 2 H+  (cytosol)

47. Cytosine deaminase (CSND), EC 3.5.4.1
   Cytosine + H2O + H+ -> Ammonium + Uracil  (cytosol)

48. Gp4G hydrolase (GP4GH)
   P1,P4-Bis(5'-guanosyl) tetraphosphate + H2O -> 2 GDP C10H12N5O11P2 + 2 H+  (cytosol)

49. Nucleoside-diphosphate kinase (ATP:GDP) (NDPK1), EC 2.7.4.6
   ATP C10H12N5O13P3 + GDP C10H12N5O11P2 <-> ADP C10H12N5O10P2 + GTP C10H12N5O14P3  (cytosol)

50. Nicotinate-nucleotide adenylyltransferase (NNATr), EC 2.7.7.1, 2.7.7.18
   ATP C10H12N5O13P3 + H+ + Nicotinate D-ribonucleotide <-> Deamino-NAD+ + Diphosphate  (cytosol)

51. 5'-nucleotidase (dIMP) (NTD12)
   DIMP C10H12N4O7P + H2O -> Deoxyinosine + Phosphate  (cytosol)

52. 5'-nucleotidase (AMP) (NTD7), EC 3.1.3.5
   AMP C10H12N5O7P + H2O -> Adenosine + Phosphate  (cytosol)

53. Adenosine deaminase (ADA), EC 3.5.4.4
   Adenosine + H2O + H+ -> Inosine + Ammonium  (cytosol)

54. Adenosine kinase (ADNK1), EC 2.7.1.20, 2.7.1.74
   Adenosine + ATP C10H12N5O13P3 -> ADP C10H12N5O10P2 + AMP C10H12N5O7P + H+  (cytosol)

55. Nucleoside-triphosphatase (ITP) (NTP10), EC 3.6.1, 3.6.1.5
   H2O + ITP C10H11N4O14P3 -> H+ + IDP C10H11N4O11P2 + Phosphate  (cytosol)

56. Nucleoside-triphosphatase (GTP) (NTP3), EC 3.6.1.15, 3.6.1.5, 3.6.5.1
   GTP C10H12N5O14P3 + H2O -> GDP C10H12N5O11P2 + H+ + Phosphate  (cytosol)

57. Nucleoside triphosphate pyrophosphorylase (gtp) (NTPP2), EC 3.6.1.-, 3.6.1.8, 3.6.1.9
   GTP C10H12N5O14P3 + H2O -> GMP C10H12N5O8P + H+ + Diphosphate  (cytosol)

58. Nucleoside triphosphate pyrophosphorylase (atp) (NTPP6), EC 3.6.1.8, 3.6.1.9
   ATP C10H12N5O13P3 + H2O -> AMP C10H12N5O7P + H+ + Diphosphate  (cytosol)

59. Nucleoside triphosphate pyrophosphorylase (itp) (NTPP9), EC 3.6.1.-, 3.6.1.8, 3.6.1.9
   H2O + ITP C10H11N4O14P3 -> H+ + IMP C10H11N4O8P + Diphosphate  (cytosol)

60. Nucleoside triphosphate tripolyhydrolase (NTPTP2)
   GTP C10H12N5O14P3 + H2O -> Guanosine + Inorganic triphosphate  (cytosol)

61. Ribonucleoside-diphosphate reductase (ADP) (RNDR1), EC 1.17.4.1
   ADP C10H12N5O10P2 + Reduced thioredoxin -> DADP C10H12N5O9P2 + H2O + Oxidized thioredoxin  (cytosol)

62. Deoxyadenylate kinase (DADK), EC 2.7.4.11, 2.7.4.13, 2.7.4.3
   ATP C10H12N5O13P3 + DAMP C10H12N5O6P <-> ADP C10H12N5O10P2 + DADP C10H12N5O9P2  (cytosol)

63. Nucleoside-diphosphate kinase (ATP:dADP) (NDPK8), EC 2.7.4.6
   ATP C10H12N5O13P3 + DADP C10H12N5O9P2 -> ADP C10H12N5O10P2 + DATP C10H12N5O12P3  (cytosol)

64. Nucleoside triphosphate pyrophosphorylase (datp) (NTPP5), EC 3.6.1.19, 3.6.1.9
   DATP C10H12N5O12P3 + H2O -> DAMP C10H12N5O6P + H+ + Diphosphate  (cytosol)

65. 5'-nucleotidase (dAMP) (NTD6), EC 3.1.3.5, 3.1.3.89
   DAMP C10H12N5O6P + H2O -> Deoxyadenosine + Phosphate  (cytosol)

66. Deoxyadenosine deaminase (DADA), EC 3.5.4.4
   Deoxyadenosine + H2O + H+ -> Deoxyinosine + Ammonium  (cytosol)

67. Ribonucleoside-diphosphate reductase (ADP) (glutaredoxin) (RNDR1b)
   ADP C10H12N5O10P2 + Glutaredoxin (reduced) -> DADP C10H12N5O9P2 + Glutaredoxin (oxidized) + H2O  (cytosol)

68. Ribonucleoside-diphosphate reductase (GDP) (RNDR2), EC 1.17.4.1
   GDP C10H12N5O11P2 + Reduced thioredoxin -> DGDP C10H12N5O10P2 + H2O + Oxidized thioredoxin  (cytosol)

69. Deoxyguanylate kinase (dGMP:ATP) (DGK1), EC 2.7.4.12, 2.7.4.13, 2.7.4.8
   ATP C10H12N5O13P3 + DGMP C10H12N5O7P <-> ADP C10H12N5O10P2 + DGDP C10H12N5O10P2  (cytosol)

70. Nucleoside-diphosphate kinase (ATP:dGDP) (NDPK5), EC 2.7.4.6
   ATP C10H12N5O13P3 + DGDP C10H12N5O10P2 -> ADP C10H12N5O10P2 + DGTP C10H12N5O13P3  (cytosol)

71. Nucleoside triphosphate pyrophosphorylase (dgtp) (NTPP1), EC 3.6.1.-, 3.6.1.19, 3.6.1.9
   DGTP C10H12N5O13P3 + H2O -> DGMP C10H12N5O7P + H+ + Diphosphate  (cytosol)

72. 5'-nucleotidase (dGMP) (NTD8), EC 3.1.3.5, 3.1.3.89
   DGMP C10H12N5O7P + H2O -> Deoxyguanosine + Phosphate  (cytosol)

73. Nucleoside triphosphate tripolyhydrolase (NTPTP1), EC 3.1.5.1
   DGTP C10H12N5O13P3 + H2O -> Deoxyguanosine + Inorganic triphosphate  (cytosol)

74. Ribonucleoside-diphosphate reductase (GDP) (glutaredoxin) (RNDR2b)
   GDP C10H12N5O11P2 + Glutaredoxin (reduced) -> DGDP C10H12N5O10P2 + Glutaredoxin (oxidized) + H2O  (cytosol)

75. Ribonucleoside triphosphate reductase  ATP (RNTR1), EC 1.17.4.2
   ATP C10H12N5O13P3 + Reduced thioredoxin -> DATP C10H12N5O12P3 + H2O + Oxidized thioredoxin  (cytosol)

76. Ribonucleoside triphosphate reductase  GTP (RNTR2), EC 1.17.4.2
   GTP C10H12N5O14P3 + Reduced thioredoxin -> DGTP C10H12N5O13P3 + H2O + Oxidized thioredoxin  (cytosol)

77. Cytidine deaminase (CYTD), EC 3.5.4.5
   Cytidine + H2O + H+ -> Ammonium + Uridine  (cytosol)

78. Cytidine kinase (GTP) (CYTDK2), EC 2.7.1.213, 2.7.1.48
   Cytidine + GTP C10H12N5O14P3 -> CMP C9H12N3O8P + GDP C10H12N5O11P2 + H+  (cytosol)

79. Cytidylate kinase (CMP) (CYTK1), EC 2.7.4.14, 2.7.4.25
   ATP C10H12N5O13P3 + CMP C9H12N3O8P <-> ADP C10H12N5O10P2 + CDP C9H12N3O11P2  (cytosol)

80. Nucleoside-diphosphate kinase (ATP:CDP) (NDPK3), EC 2.7.4.6
   ATP C10H12N5O13P3 + CDP C9H12N3O11P2 -> ADP C10H12N5O10P2 + CTP C9H12N3O14P3  (cytosol)

81. Nucleoside-triphosphatase (CTP) (NTP5), EC 3.6.1.15, 3.6.1.5
   CTP C9H12N3O14P3 + H2O -> CDP C9H12N3O11P2 + H+ + Phosphate  (cytosol)

82. Ribonucleoside-diphosphate reductase (CDP) (RNDR3), EC 1.17.4.1
   CDP C9H12N3O11P2 + Reduced thioredoxin -> DCDP C9H12N3O10P2 + H2O + Oxidized thioredoxin  (cytosol)

83. Cytidylate kinase (dCMP) (CYTK2), EC 2.7.4.13, 2.7.4.14, 2.7.4.25
   ATP C10H12N5O13P3 + DCMP C9H12N3O7P <-> ADP C10H12N5O10P2 + DCDP C9H12N3O10P2  (cytosol)

84. Nucleoside-diphosphate kinase (ATP:dCDP) (NDPK7), EC 2.7.4.6
   ATP C10H12N5O13P3 + DCDP C9H12N3O10P2 -> ADP C10H12N5O10P2 + DCTP C9H12N3O13P3  (cytosol)

85. DCTP deaminase (DCTPD), EC 3.5.4.13
   DCTP C9H12N3O13P3 + H2O + H+ -> DUTP C9H11N2O14P3 + Ammonium  (cytosol)

86. Nucleoside triphosphate pyrophosphorylase (dctp) (NTPP3), EC 3.6.1.12, 3.6.1.65, 3.6.1.9
   DCTP C9H12N3O13P3 + H2O -> DCMP C9H12N3O7P + H+ + Diphosphate  (cytosol)

87. 5'-nucleotidase (dCMP) (NTD3), EC 3.1.3.5, 3.1.3.89
   DCMP C9H12N3O7P + H2O -> Deoxycytidine + Phosphate  (cytosol)

88. Deoxycytidine deaminase (DCYTD), EC 3.5.4.5
   Deoxycytidine + H2O + H+ -> Deoxyuridine + Ammonium  (cytosol)

89. Ribonucleoside-diphosphate reductase (CDP) (glutaredoxin) (RNDR3b)
   CDP C9H12N3O11P2 + Glutaredoxin (reduced) -> DCDP C9H12N3O10P2 + Glutaredoxin (oxidized) + H2O  (cytosol)

90. Nucleoside triphosphate pyrophosphorylase (ctp) (NTPP4), EC 3.6.1.65, 3.6.1.8, 3.6.1.9
   CTP C9H12N3O14P3 + H2O -> CMP C9H12N3O8P + H+ + Diphosphate  (cytosol)

91. 5'-nucleotidase (CMP) (NTD4), EC 3.1.3.5, 3.1.3.91
   CMP C9H12N3O8P + H2O -> Cytidine + Phosphate  (cytosol)

92. Ribonucleoside triphosphate reductase  CTP (RNTR3), EC 1.17.4.2
   CTP C9H12N3O14P3 + Reduced thioredoxin -> DCTP C9H12N3O13P3 + H2O + Oxidized thioredoxin  (cytosol)